# Terpenoid backbone biosynthesis - Chlamydia trachomatis G/9768
KEGG pathway ctw00900
Organism: Chlamydia trachomatis G/9768 (Prokaryotes > Bacteria > Chlamydiota > Chlamydia)
Projected from a reference pathway through KEGG orthologs, so not all of it need apply to this organism.
Class: Metabolism > Metabolism of terpenoids and polyketides

Terpenoids, also known as isoprenoids, are a large class of natural products consisting of isoprene (C5) units. There are two biosynthetic pathways, the mevalonate pathway and the non-mevalonate pathway or the MEP/DOXP pathway, for the terpenoid building blocks: isopentenyl diphosphate (IPP) and dimethylallyl diphosphate (DMAPP). The action of prenyltransferases then generates higher-order building blocks: geranyl diphosphate (GPP), farsenyl diphosphate (FPP), and geranylgeranyl diphosphate (GGPP), which are the precursors of monoterpenoids (C10), sesquiterpenoids (C15), and diterpenoids (C20), respectively. Condensation of these building blocks gives rise to the precursors of sterols (C30) and carotenoids (C40). The MEP/DOXP pathway is absent in higher animals and fungi, but in green plants the MEP/DOXP and mevalonate pathways co-exist in separate cellular compartments. The MEP/DOXP pathway, operating in the plastids, is responsible for the formation of essential oil monoterpenes and linalyl acetate, some sesquiterpenes, diterpenes, and carotenoids and phytol. The mevalonate pathway, operating in the cytosol, gives rise to triterpenes, sterols, and most sesquiterpenes.

C5 isoprenoid biosynthesis, non-mevalonate pathway (module M00096, partly present)
1. D-Glyceraldehyde 3-phosphate + Pyruvate <=> 1-Deoxy-D-xylulose 5-phosphate. Pyruvate + D-Glyceraldehyde 3-phosphate <=> 1-Deoxy-D-xylulose 5-phosphate + CO2 (R05636, EC 2.2.1.7). Catalysed by 1-deoxy-D-xylulose-5-phosphate synthase: G9768_01700.
2. 1-Deoxy-D-xylulose 5-phosphate => 2-C-Methyl-D-erythritol 4-phosphate. 2-C-Methyl-D-erythritol 4-phosphate + NADP+ <=> 1-Deoxy-D-xylulose 5-phosphate + NADPH + H+ (R05688, EC 1.1.1.267). Catalysed by 1-deoxy-D-xylulose-5-phosphate reductoisomerase: G9768_00375.
3. 2-C-Methyl-D-erythritol 4-phosphate => 4-(Cytidine 5'-diphospho)-2-C-methyl-D-erythritol. 2-C-Methyl-D-erythritol 4-phosphate + CTP <=> 4-(Cytidine 5'-diphospho)-2-C-methyl-D-erythritol + Diphosphate (R05633, EC 2.7.7.60). Catalysed by 2-C-methyl-D-erythritol 4-phosphate cytidylyltransferase: ispD (G9768_02410).
4. 4-(Cytidine 5'-diphospho)-2-C-methyl-D-erythritol => 2-Phospho-4-(cytidine 5'-diphospho)-2-C-methyl-D-erythritol. 4-(Cytidine 5'-diphospho)-2-C-methyl-D-erythritol + ATP <=> 2-Phospho-4-(cytidine 5'-diphospho)-2-C-methyl-D-erythritol + ADP (R05634, EC 2.7.1.148). Catalysed by 4-diphosphocytidyl-2-C-methyl-D-erythritol kinase: G9768_04260.
5. 2-Phospho-4-(cytidine 5'-diphospho)-2-C-methyl-D-erythritol => 2-C-Methyl-D-erythritol 2,4-cyclodiphosphate. 2-Phospho-4-(cytidine 5'-diphospho)-2-C-methyl-D-erythritol <=> 2-C-Methyl-D-erythritol 2,4-cyclodiphosphate + CMP (R05637, EC 4.6.1.12). Catalysed by 2-C-methyl-D-erythritol 2,4-cyclodiphosphate synthase: ispF (G9768_02250).
6. 2-C-Methyl-D-erythritol 2,4-cyclodiphosphate => 1-Hydroxy-2-methyl-2-butenyl 4-diphosphate. 2-C-Methyl-D-erythritol 2,4-cyclodiphosphate + 2 Reduced ferredoxin <=> 1-Hydroxy-2-methyl-2-butenyl 4-diphosphate + H2O + 2 Oxidized ferredoxin (R08689, EC 1.17.7.1). Catalysed by (E)-4-hydroxy-3-methylbut-2-enyl-diphosphate synthase: G9768_00300. Alternatively: 1-Hydroxy-2-methyl-2-butenyl 4-diphosphate + H2O + Oxidized flavodoxin <=> 2-C-Methyl-D-erythritol 2,4-cyclodiphosphate + Reduced flavodoxin (R10859, EC 1.17.7.3). Catalysed by (E)-4-hydroxy-3-methylbut-2-enyl-diphosphate synthase: G9768_00300.
7. 1-Hydroxy-2-methyl-2-butenyl 4-diphosphate => Isopentenyl diphosphate. 1-Hydroxy-2-methyl-2-butenyl 4-diphosphate + 2 Reduced ferredoxin + 2 H+ <=> Isopentenyl diphosphate + 2 Oxidized ferredoxin + H2O (R05884, EC 1.17.7.4). Catalysed by 4-hydroxy-3-methylbut-2-en-1-yl diphosphate reductase: ispH (G9768_04575).
8. Isopentenyl diphosphate <=> Dimethylallyl diphosphate. Reaction R01123. No gene is listed for this step.

C10-C20 isoprenoid biosynthesis, bacteria (module M00364, partly present)
1. Dimethylallyl diphosphate + Isopentenyl diphosphate => Geranyl diphosphate. Dimethylallyl diphosphate + Isopentenyl diphosphate <=> Diphosphate + Geranyl diphosphate (R01658, EC 2.5.1.1). Catalysed by geranylgeranyl diphosphate synthase, type II: G9768_03300.
2. Geranyl diphosphate + Isopentenyl diphosphate => trans,trans-Farnesyl diphosphate. Geranyl diphosphate + Isopentenyl diphosphate <=> Diphosphate + trans,trans-Farnesyl diphosphate (R02003, EC 2.5.1.10). Catalysed by geranylgeranyl diphosphate synthase, type II: G9768_03300.
3. trans,trans-Farnesyl diphosphate + Isopentenyl diphosphate => Geranylgeranyl diphosphate. trans,trans-Farnesyl diphosphate + Isopentenyl diphosphate <=> Diphosphate + Geranylgeranyl diphosphate (R02061, EC 2.5.1.29). Catalysed by geranylgeranyl diphosphate synthase, type II: G9768_03300.

Further reactions
  trans-Anhydromevalonate 5-phosphate => Isopentenyl phosphate. trans-Anhydromevalonate 5-phosphate <=> Isopentenyl phosphate + CO2 (R12895, EC 4.1.1.126). Catalysed by flavin prenyltransferase: G9768_01130.
  1-Hydroxy-2-methyl-2-butenyl 4-diphosphate => Dimethylallyl diphosphate. Dimethylallyl diphosphate + 2 Oxidized ferredoxin + H2O <=> 1-Hydroxy-2-methyl-2-butenyl 4-diphosphate + 2 Reduced ferredoxin + 2 H+ (R08210, EC 1.17.7.4). Catalysed by 4-hydroxy-3-methylbut-2-en-1-yl diphosphate reductase: ispH.
  trans,trans-Farnesyl diphosphate => di-trans,poly-cis-Undecaprenyl diphosphate. trans,trans-Farnesyl diphosphate + 8 Isopentenyl diphosphate <=> di-trans,poly-cis-Undecaprenyl diphosphate + 8 Diphosphate (R06447, EC 2.5.1.31). Catalysed by undecaprenyl diphosphate synthase: G9768_02345.

Compounds on the reference map, across all species
Pyruvate; Acetyl-CoA; D-Glyceraldehyde 3-phosphate; Isopentenyl diphosphate; Dimethylallyl diphosphate; Acetoacetyl-CoA; Geranyl diphosphate; Geranylgeranyl diphosphate; (S)-3-Hydroxy-3-methylglutaryl-CoA; (R)-Mevalonate; trans,trans-Farnesyl diphosphate; (R)-5-Phosphomevalonate; (2E,6E)-Farnesol; (R)-5-Diphosphomevalonate; all-trans-Hexaprenyl diphosphate; cis-1,4-Polyisoprene; 2-trans,6-trans-Farnesal; all-trans-Nonaprenyl diphosphate; all-trans-Octaprenyl diphosphate; all-trans-Heptaprenyl diphosphate; Protein C-terminal S-farnesyl-L-cysteine; di-trans,poly-cis-Undecaprenyl diphosphate; Protein C-terminal S-farnesyl-L-cysteine methyl ester; Phytyl diphosphate; ditrans,polycis-Polyprenyl diphosphate; Polyprenol; 2-C-Methyl-D-erythritol 4-phosphate; 4-(Cytidine 5'-diphospho)-2-C-methyl-D-erythritol; 2-Phospho-4-(cytidine 5'-diphospho)-2-C-methyl-D-erythritol; 1-Deoxy-D-xylulose 5-phosphate; 2-C-Methyl-D-erythritol 2,4-cyclodiphosphate; 1-Hydroxy-2-methyl-2-butenyl 4-diphosphate; Isoprene; 2-cis,6-trans-Farnesyl diphosphate; all-trans-Decaprenyl diphosphate; trans,octacis-Decaprenyl diphosphate; Farnesylcysteine; 2-cis,6-cis-Farnesyl diphosphate; tritrans,heptacis-Undecaprenyl diphosphate; trans,polycis-Polyprenyl diphosphate; S-Farnesyl protein; trans,trans-Farnesyl phosphate; Isopentenyl phosphate; (R)-Mevalonate 3-phosphate; (R)-Mevalonate 3,5-bisphosphate; trans-Anhydromevalonate 5-phosphate

Related pathways
  Glycolysis / Gluconeogenesis; Ubiquinone and other terpenoid-quinone biosynthesis; Cysteine and methionine metabolism
